Cardiolipin Biosynthesis CL(8:0/10:0/15:0/i-22:0) (SMP0304294)

Organism: Mus musculus
Category: Metabolite Pathway / Metabolic

Description
Cardiolipin (CL) is an important component of the inner mitochondrial membrane where it constitutes about 20% of the total lipid composition. It is essential for the optimal function of numerous enzymes that are involved in mitochondrial energy metabolism (Wikipedia). Cardiolipin biosynthesis occurs mainly in the mitochondria, but there also exists an alternative synthesis route for CDP-diacylglycerol that takes place in the endoplasmic reticulum. This second route may supplement this pathway. All membrane-localized enzymes are coloured dark green in the image. First, dihydroxyacetone phosphate (or glycerone phosphate) from glycolysis is used by the cytosolic enzyme glycerol-3-phosphate dehydrogenase [NAD(+)] to synthesize sn-glycerol 3-phosphate. Second, the mitochondrial outer membrane enzyme glycerol-3-phosphate acyltransferase esterifies an acyl-group to the sn-1 position of sn-glycerol 3-phosphate to form 1-acyl-sn-glycerol 3-phosphate (lysophosphatidic acid or LPA). Third, the enzyme 1-acyl-sn-glycerol-3-phosphate acyltransferase converts LPA into phosphatidic acid (PA or 1,2-diacyl-sn-glycerol 3-phosphate) by esterifying an acyl-group to the sn-2 position of the glycerol backbone. PA is then transferred to the inner mitochondrial membrane to continue cardiolipin synthesis. Fourth, magnesium-dependent phosphatidate cytidylyltransferase catalyzes the conversion of PA into CDP-diacylglycerol. Fifth, CDP-diacylglycerol--glycerol-3-phosphate 3-phosphatidyltransferase synthesizes phosphatidylglycerophosphate (PGP). Sixth, phosphatidylglycerophosphatase and protein-tyrosine phosphatase dephosphorylates PGP to form phosphatidylglycerol (PG). Last, cardiolipin synthase catalyzes the synthesis of cardiolipin by transferring a phosphatidyl group from a second CDP-diacylglycerol to PG. It requires a divalent metal cation cofactor.

Proteins
Glycerol-3-phosphate dehydrogenase [NAD(+)], cytoplasmic (Gpd1, P13707); Glycerol-3-phosphate dehydrogenase [NAD(+)], cytoplasmic (Gpd1, Q5DTS5); 1-Acyl-sn-glycerol-3-phosphate acyltransferase epsilon (Agpat5, Q9D1E8); 1-acyl-sn-glycerol-3-phosphate acyltransferase epsilon (Agpat5, Q8CGN6); Phosphatidate cytidylyltransferase 2 (Cds2, Q99L43); Phosphatidate cytidylyltransferase 2 (Cds2, Q6NSU1); CDP-diacylglycerol--glycerol-3-phosphate 3-phosphatidyltransferase, mitochondrial (Pgs1, Q8BHF7); CDP-diacylglycerol--glycerol-3-phosphate 3-phosphatidyltransferase, mitochondrial (Pgs1, Q8R4R7); Phosphatidylglycerophosphatase and protein-tyrosine phosphatase 1 (Ptpmt1, Q66GT5); Phosphatidylglycerophosphatase and protein-tyrosine phosphatase 1 (Ptpmt1, Q9D622); Glycerol-3-phosphate acyltransferase; Cardiolipin synthase

Genes in the diagram
Gpam, Crls1

Metabolites
Coenzyme A; Cytidine monophosphate; Cytidine triphosphate; Decanoyl-CoA; Dihydroxyacetone phosphate; Glycerol 3-phosphate; Hydrogen Ion; LysoPA(8:0/0:0); NAD; NADH; Octanoyl-CoA; PA(8:0/10:0); PG(16:0/16:0); Phosphate; Pyrophosphate; Water

Reactions among these elements
1. Dihydroxyacetone phosphate + NADH => Glycerol 3-phosphate + NAD; catalyst: Glycerol-3-phosphate dehydrogenase [NAD(+)], cytoplasmic (Gpd1)
2. Octanoyl-CoA + Glycerol 3-phosphate => Coenzyme A + LysoPA(8:0/0:0); catalyst: Glycerol-3-phosphate acyltransferase (Gpam)

References
PMID 3027100, PMID 3755721, PMID 3015943, PMID 1721057, PMID 16682971, PMID 16141072